Organism: Mus musculus
Category: Metabolic
Propagated by homology from PW037563

## Description
A triglyceride (TG, triacylglycerol, TAG, or triacylglyceride) is an ester derived from glycerol and three fatty acids. Triglycerides are the main constituents of body fat in humans and other animals, as well as vegetable fat. They are also present in the blood to enable the bidirectional transference of adipose fat and blood glucose from the liver, and are a major component of human skin oils. (Wikipedia) De novo biosynthesis of triglycerides is also known as the phosphatidic acid pathway, and it is mainly associated with the liver and adipose tissue. All membrane-localized enzymes are coloured dark green in the image. First, dihydroxyacetone phosphate (or glycerone phosphate) from glycolysis is used by the cytosolic enzyme glycerol-3-phosphate dehydrogenase [NAD(+)] to synthesize sn-glycerol 3-phosphate. Second, the mitochondrial outer membrane enzyme glycerol-3-phosphate acyltransferase esterifies an acyl-group to the sn-1 position of sn-glycerol 3-phosphate to form 1-acyl-sn-glycerol 3-phosphate (lysophosphatidic acid or LPA). The next three steps are localized to the endoplasmic reticulum membrane. The enzyme 1-acyl-sn-glycerol-3-phosphate acyltransferase converts LPA into phosphatidic acid (1,2-diacyl-sn-glycerol 3-phosphate) by esterifying an acyl-group to the sn-2 position of the glycerol backbone. Next, magnesium-dependent phosphatidate phosphatase catalyzes the conversion of phosphatidic acid into diacylglycerol. Last, the enzyme diacylglycerol O-acyltransferase synthesizes triacylglycerol from diacylglycerol and a fatty acyl-CoA.

## Reactions among these elements
1. Dihydroxyacetone phosphate + NADH => Glycerol 3-phosphate + NAD; catalysed by Glycerol-3-phosphate dehydrogenase [NAD(+)], cytoplasmic (Gpd1)
2. Docosanoyl-CoA + Glycerol 3-phosphate => Coenzyme A + LysoPA(22:0/0:0); catalysed by Glycerol-3-phosphate acyltransferase (Gpam)
3. LysoPA(22:0/0:0) + Isooctadecanoyl-CoA => Coenzyme A + PA(22:0/i-18:0); catalysed by 1-Acyl-sn-glycerol-3-phosphate acyltransferase (Agpat2)
4. PA(22:0/i-18:0) + Water => DG(22:0/i-18:0/0:0) + Phosphate; catalysed by Phosphatidate phosphatase (Lpin1)
5. DG(22:0/i-18:0/0:0) + Nonadecanoyl-CoA => TG(22:0/i-18:0/19:0) + Coenzyme A; catalysed by Diacylglycerol O-acyltransferase

## Proteins
Glycerol-3-phosphate dehydrogenase [NAD(+)], cytoplasmic (Gpd1, P13707); Glycerol-3-phosphate dehydrogenase [NAD(+)], cytoplasmic (Gpd1, Q5DTS5); Glycerol-3-phosphate acyltransferase; 1-acyl-sn-glycerol-3-phosphate acyltransferase

## Genes in the diagram
Gpam, Agpat1, Lpin1, Dgat1

## Metabolites
Coenzyme A; DG(22:0/i-18:0/0:0); Dihydroxyacetone phosphate; Docosanoyl-CoA; Glycerol 3-phosphate; Hydrogen Ion; Isooctadecanoyl-CoA; LysoPA(22:0/0:0); NAD; NADH; Nonadecanoyl-CoA; PA(22:0/i-18:0); Phosphate; TG(22:0/i-18:0/19:0); Water

Pathway: De Novo Triacylglycerol Biosynthesis TG(22:0/i-18:0/19:0) (PW144063)